Pseudomonas_aeruginosa_BLD15_1_SEED_model (liaochen1988/Source_code_for_Pseudomonas_Metabolomics_Paper): Nicotinate and nicotinamide metabolism
Organism: Pseudomonas aeruginosa
11 reactions and 18 genes.
The model file names no subsystems; reactions are grouped by the subsystem or pathway that their identifiers have in BiGG, VMH, KEGG or MetaCyc, so a group may be only a fragment of its pathway.

1. Nicotinamide amidohydrolase (rxn00938_c0), EC 3.5.1.19, 3.5.1.4
   H2O + Nicotinamide -> NH3 + Niacin  (cytosol_0)
   Genes: fig|287.6641.peg.5840

2. Nicotinate D ribonucleotide diphosphate phosphoribosyltransferase (rxn01265_c0), EC 2.4.2.11
   PPi + Nicotinate ribonucleotide <-> PRPP + Niacin  (cytosol_0)
   Genes: fig|287.6641.peg.5841 or fig|287.6641.peg.5257

3. Nicotinate nucleotide pyrophosphate phosphoribosyltransferase carboxylating (rxn02402_c0), EC 2.4.2.19
   H+ + PRPP + Quinolinate -> CO2 + PPi + Nicotinate ribonucleotide  (cytosol_0)
   Genes: fig|287.6641.peg.5409 or fig|287.6641.peg.6339

4. ATP:nicotinamide-nucleotide adenylyltransferase (rxn02155_c0), EC 2.7.7.1, 2.7.7.18
   ATP + Nicotinate ribonucleotide <-> PPi + Deamido-NAD  (cytosol_0)
   Genes: (fig|287.6641.peg.1029 or fig|287.6641.peg.5839) or (fig|287.6641.peg.1548 or fig|287.6641.peg.6500 or fig|287.6641.peg.3330) or (fig|287.6641.peg.1029 or fig|287.6641.peg.5839)

5. deamido NAD ammonia ligase AMP forming (rxn00138_c0), EC 6.3.1.5, 6.3.5.1
   ATP + NH3 + Deamido-NAD -> NAD + PPi + AMP + 2 H+  (cytosol_0)
   Genes: fig|287.6641.peg.5842

6. NADPH:NAD+ oxidoreductase (B-specific) (rxn00083_c0), EC 1.6.1.1, 1.6.1.2, 1.6.1.3
   NAD + NADPH <-> NADH + NADP  (cytosol_0)
   Genes: fig|287.6641.peg.2168 or fig|287.6641.peg.216

7. ATP:N-ribosylnicotinamide 5'-phosphotransferase (rxn01671_c0), EC 2.7.1.22
   ATP + N-Ribosylnicotinamide <-> ADP + H+ + Nicotinamide ribonucleotide  (cytosol_0)
   Genes: fig|287.6641.peg.3670 or fig|287.6641.peg.5448

8. ATP:nicotinamide-nucleotide adenylyltransferase (rxn00105_c0), EC 2.7.7.1, 2.7.7.18
   ATP + Nicotinamide ribonucleotide <-> NAD + PPi  (cytosol_0)
   Genes: (fig|287.6641.peg.3330 or fig|287.6641.peg.1548 or fig|287.6641.peg.6500) or (fig|287.6641.peg.5839 or fig|287.6641.peg.1029)

9. ATP:NAD+ 2'-phosphotransferase (rxn00077_c0), EC 2.7.1.23
   ATP + NAD <-> NADP + ADP + H+  (cytosol_0)
   Genes: fig|287.6641.peg.2022

10. L aspartate oxygen oxidoreductase (rxn00338_c0), EC 1.4.3.16
   O2 + L-Aspartate -> H2O2 + H+ + Iminoaspartate  (cytosol_0)
   Genes: fig|287.6641.peg.5019

11. glycerone phosphate iminosuccinate alkyltransferase cyclizing (rxn02988_c0), EC 2.5.1.72
   Glycerone-phosphate + Iminoaspartate -> 2 H2O + Phosphate + Quinolinate  (cytosol_0)
   Genes: fig|287.6641.peg.4775